Thiamine metabolism in Neisseria meningitidis serogroup B (strain M01-240355)
Subsystem of Path2Models BMID000000142494, a genome-scale metabolic model of Neisseria meningitidis serogroup B (strain M01-240355). It holds 9 reactions and 7 genes.
The model assigns no subsystems; reactions are grouped by the KEGG pathway of their KEGG reaction, so a group may be only a fragment of its pathway. Arrows are two-way because the pipeline did not curate directions.

- 2-iminoacetate <-> glycine in the intracellular. glycine oxidase (EC 1.4.3.19), encoded by NMBM01240355_2003.
- L-cysteine zwitterion + [Enzyme]-cysteine <-> L-alanine zwitterion + [Enzyme]-S-sulfanylcysteine in the intracellular. L-cysteine:[ThiI] sulfurtransferase (EC 2.8.1.7), encoded by NMBM01240355_1314.
- 2-Methyl-4-amino-5-hydroxymethylpyrimidine diphosphate + ADP <-> ATP + 4-amino-2-methyl-5-phosphonatomethylpyrimidine(2-) in the intracellular. ATP:4-amino-2-methyl-5-phosphomethylpyrimidine phosphotransferase (EC 2.7.4.7), encoded by NMBM01240355_1546.
- H(+) + ADP + 4-amino-2-methyl-5-phosphonatomethylpyrimidine(2-) <-> ATP + 4-amino-5-hydroxymethyl-2-methylpyrimidine in the intracellular. ATP:4-amino-5-hydroxymethyl-2-methylpyrimidine 5-phosphotransferase (EC 2.7.1.49), encoded by NMBM01240355_1546.
- 4-amino-5-hydroxymethyl-2-methylpyrimidine <-> 5-amino-1-(5-phosphonato-D-ribosyl)imidazol-3-ium in the intracellular. R03472, encoded by NMBM01240355_1975.
- H(+) + 2-Methyl-4-amino-5-hydroxymethylpyrimidine diphosphate + 4-methyl-5-(2-phosphonatooxyethyl)thiazole(2-) <-> diphosphate(3-) + thiamine(1+) monophosphate(2-) in the intracellular. 2-methyl-4-amino-5-hydroxymethylpyrimidine-diphosphate:4-methyl-5-(2-phosphoethyl)-thiazole 2-methyl-4-aminopyridine-5-methenyltransferase (EC 2.5.1.3), encoded by NMBM01240355_2004.
- ATP + thiamine(1+) monophosphate(2-) <-> ADP + Thiamine diphosphate in the intracellular. ATP:thiamin-phosphate phosphotransferase (EC 2.7.4.16), encoded by NMBM01240355_0391.
- H2O + Thiamine diphosphate <-> H(+) + thiamine(1+) monophosphate(2-) + phosphate in the intracellular. Thiamin diphosphate phosphohydrolase (EC 3.6.1.15), encoded by NMBM01240355_0391.
- H(+) + pyruvate + D-glyceraldehyde 3-phosphate <-> CO(2) + 1-deoxy-D-xylulose 5-phosphate(2-) in the intracellular. 1-Deoxy-D-xylulose-5-phosphate pyruvate-lyase (carboxylating) (EC 2.2.1.7), encoded by NMBM01240355_1797.

Genes: NMBM01240355_0391, NMBM01240355_2003, NMBM01240355_1314, NMBM01240355_1975, NMBM01240355_1546, NMBM01240355_2004, NMBM01240355_1797